A KEGG organism pathway
Organism: Leclercia sp. LSNIH1 (Prokaryotes > Bacteria > Enterobacteria > Leclercia)
Projected from a reference pathway through KEGG orthologs, so not all of it need apply to this organism.

Reactions:
- 3-[(3aS,4S,5R,7aS)-5-Hydroxy-7a-methyl-1-oxooctahydro-1H-inden-4-yl]-3-oxopropanoyl-CoA => Acetyl-CoA + (3aS,4S,5R,7aS)-5-Hydroxy-7a-methyl-1-oxooctahydro-1H-indene-4-carboxyl-CoA. 3-[(3aS,4S,5R,7aS)-5-Hydroxy-7a-methyl-1-oxooctahydro-1H-inden-4-yl]-3-oxopropanoyl-CoA + CoA <=> (3aS,4S,5R,7aS)-5-Hydroxy-7a-methyl-1-oxooctahydro-1H-indene-4-carboxyl-CoA + Acetyl-CoA (R13479, EC 2.3.1.16). Catalysed by acetyl-CoA acyltransferase: fadA (C2U54_03575), fadI (C2U54_21030).
- 9-Carboxy-6-methyl-3,7-dioxononanoyl-CoA => Acetyl-CoA + 7-Carboxy-4-methyl-5-oxoheptanoyl-CoA. 9-Carboxy-6-methyl-3,7-dioxononanoyl-CoA + CoA <=> 7-Carboxy-4-methyl-5-oxoheptanoyl-CoA + Acetyl-CoA (R13483, EC 2.3.1.16). Catalysed by acetyl-CoA acyltransferase: fadA, fadI.
- 3,24-Dioxocholest-4-en-26-oyl-CoA => Propanoyl-CoA + 3-Oxochol-4-en-24-oyl-CoA. 3,24-Dioxocholest-4-en-26-oyl-CoA + CoA <=> 3-Oxochol-4-en-24-oyl-CoA + Propanoyl-CoA (R13467, EC 2.3.1.16). Catalysed by acetyl-CoA acyltransferase: fadA, fadI.
- 3,22-Dioxochol-4-en-24-oyl-CoA => Acetyl-CoA + 3-Oxopregnene-20-carboxyl-CoA. 3,22-Dioxochol-4-en-24-oyl-CoA + CoA <=> 3-Oxopregnene-20-carboxyl-CoA + Acetyl-CoA (R13471, EC 2.3.1.16). Catalysed by acetyl-CoA acyltransferase: fadA, fadI.

The pathway described above: Steroid degradation - Leclercia sp. LSNIH1
KEGG pathway lei00984
Class: Metabolism > Xenobiotics biodegradation and metabolism
